Reactions with no subsystem in Saccharomyces cerevisiae S288C (part 77 of 132)
Subsystem of modelSCE_EST (edkerk/pcSecYeastSpecies), a genome-scale metabolic model of Saccharomyces cerevisiae S288C. It holds 21264 reactions and 874 genes.

15285. r_YGR256W_subunit_degradation
   639 H2O + 639 ATP + YGR256W_subunit -> 639 H+ + 639 phosphate + 25 L-glutamate + 12 L-methionine + 51 L-alanine + 13 L-glutamine + 639 ADP + 32 L-aspartate + 46 L-glycine + 24 L-arginine + 18 L-asparagine + 28 L-serine + 6 L-cysteine + 11 L-histidine + 40 L-isoleucine + 20 L-proline + 23 L-threonine + 8 L-tryptophan + 15 L-tyrosine + 43 L-leucine + 32 L-lysine + 21 L-phenylalanine + 25 L-valine  (cytoplasm)

15286. YGR260W_Post_translation_PSTA_sec_RAC_complex
   YGR260W_peptide -> YGR260W_translocate_1  (cytoplasm)

15287. YGR260W_Post_translation_PSTA_sec_Ssa1_Ydj1_Snl1_complex
   H2O + ATP + YGR260W_translocate_1 -> H+ + phosphate + ADP + YGR260W_translocate_2  (cytoplasm)

15288. YGR260W_Post_translation_PSTA_sec_SEC61SEC63C_complex
   YGR260W_translocate_2 -> YGR260W_translocate_3  (cytoplasm)

15289. YGR264C folding into c (YGR264C_folding_c)
   YGR264C_peptide -> YGR264C_folding  (cytoplasm)

15290. YGR264C Misfolding (YGR264C_misfold_c)
   YGR264C_folding -> YGR264C_misfolding  (cytoplasm)

15291. YGR264C Misfolding (YGR264C_degradation_misfolding_c)
   YGR264C_misfolding -> YGR264C_subunit  (cytoplasm)

15292. r_YGR264C_subunit_degradation
   976 H2O + 976 ATP + YGR264C_subunit -> 976 H+ + 976 phosphate + 51 L-glutamate + 11 L-methionine + 47 L-alanine + 27 L-glutamine + 976 ADP + 45 L-aspartate + 37 L-glycine + 24 L-arginine + 54 L-asparagine + 54 L-serine + 10 L-cysteine + 22 L-histidine + 41 L-isoleucine + 34 L-proline + 32 L-threonine + 13 L-tryptophan + 35 L-tyrosine + 75 L-leucine + 62 L-lysine + 32 L-phenylalanine + 46 L-valine  (cytoplasm)

15293. YGR277C folding into c (YGR277C_folding_c)
   YGR277C_peptide -> YGR277C_folding  (cytoplasm)

15294. YGR277C Misfolding (YGR277C_misfold_c)
   YGR277C_folding -> YGR277C_misfolding  (cytoplasm)

15295. YGR277C Misfolding (YGR277C_degradation_misfolding_c)
   YGR277C_misfolding -> YGR277C_subunit  (cytoplasm)

15296. r_YGR277C_subunit_degradation
   396 H2O + 396 ATP + YGR277C_subunit -> 396 H+ + 396 phosphate + 25 L-glutamate + 6 L-methionine + 8 L-alanine + 13 L-glutamine + 396 ADP + 12 L-aspartate + 19 L-glycine + 13 L-arginine + 12 L-asparagine + 23 L-serine + 8 L-cysteine + 11 L-histidine + 25 L-isoleucine + 16 L-proline + 20 L-threonine + 3 L-tryptophan + 7 L-tyrosine + 33 L-leucine + 17 L-lysine + 10 L-phenylalanine + 25 L-valine  (cytoplasm)

15297. YGR282C signal peptide recognition (YGR282C_co_translation_TC_sec_SRPC_complex)
   YGR282C_peptide -> YGR282C_translocate_1  (cytoplasm)

15298. YGR282C signal peptide recognition (YGR282C_co_translation_TC_sec_SRC_complex)
   YGR282C_translocate_1 -> YGR282C_translocate_2  (cytoplasm)

15299. Biding of YGR282C-SRPC-SRC to the translocator SEC61C SRCPC and SRC dissociation (YGR282C_co_translation_TC_sec_SEC61C_complex)
   2 H2O + 2 GTP + YGR282C_translocate_2 -> H+ + 2 phosphate + 2 GDP + YGR282C_translocate_3  (cytoplasm)

15300. Biding of YGR282C-SRPC-SRC to the translocator SEC61C alternative SRCPC and SRC dissociation (YGR282C_co_translation_TC_sec_SSH1C_complex)
   2 H2O + 2 GTP + YGR282C_translocate_2 -> H+ + 2 phosphate + 2 GDP + YGR282C_translocate_3  (cytoplasm)

15301. YGR289C_Post_translation_PSTA_sec_RAC_complex
   YGR289C_peptide -> YGR289C_translocate_1  (cytoplasm)

15302. YGR289C_Post_translation_PSTA_sec_Ssa1_Ydj1_Snl1_complex
   H2O + ATP + YGR289C_translocate_1 -> H+ + phosphate + ADP + YGR289C_translocate_2  (cytoplasm)

15303. YGR289C_Post_translation_PSTA_sec_SEC61SEC63C_complex
   YGR289C_translocate_2 -> YGR289C_translocate_3  (cytoplasm)

15304. YGR292W_Post_translation_PSTA_sec_RAC_complex
   YGR292W_peptide -> YGR292W_translocate_1  (cytoplasm)

15305. YGR292W_Post_translation_PSTA_sec_Ssa1_Ydj1_Snl1_complex
   H2O + ATP + YGR292W_translocate_1 -> H+ + phosphate + ADP + YGR292W_translocate_2  (cytoplasm)

15306. YGR292W_Post_translation_PSTA_sec_SEC61SEC63C_complex
   YGR292W_translocate_2 -> YGR292W_translocate_3  (cytoplasm)

15307. YHL003C_Post_translation_PSTA_sec_RAC_complex
   YHL003C_peptide -> YHL003C_translocate_1  (cytoplasm)

15308. YHL003C_Post_translation_PSTA_sec_Ssa1_Ydj1_Snl1_complex
   H2O + ATP + YHL003C_translocate_1 -> H+ + phosphate + ADP + YHL003C_translocate_2  (cytoplasm)

15309. YHL003C_Post_translation_PSTA_sec_SEC61SEC63C_complex
   YHL003C_translocate_2 -> YHL003C_translocate_3  (cytoplasm)

15310. YHL011C folding into c (YHL011C_folding_c)
   YHL011C_peptide -> YHL011C_folding  (cytoplasm)

15311. YHL011C Misfolding (YHL011C_misfold_c)
   YHL011C_folding -> YHL011C_misfolding  (cytoplasm)

15312. YHL011C Misfolding (YHL011C_degradation_misfolding_c)
   YHL011C_misfolding -> YHL011C_subunit  (cytoplasm)

15313. r_YHL011C_subunit_degradation
   416 H2O + 416 ATP + YHL011C_subunit -> 416 H+ + 416 phosphate + 15 L-glutamate + 9 L-methionine + 31 L-alanine + 6 L-glutamine + 416 ADP + 23 L-aspartate + 15 L-glycine + 21 L-arginine + 16 L-asparagine + 23 L-serine + 5 L-cysteine + 6 L-histidine + 32 L-isoleucine + 12 L-proline + 17 L-threonine + 6 L-tyrosine + 30 L-leucine + 20 L-lysine + 8 L-phenylalanine + 26 L-valine  (cytoplasm)

15314. YHL012W folding into c (YHL012W_folding_c)
   YHL012W_peptide -> YHL012W_folding  (cytoplasm)

15315. YHL012W Misfolding (YHL012W_misfold_c)
   YHL012W_folding -> YHL012W_misfolding  (cytoplasm)

15316. YHL012W Misfolding (YHL012W_degradation_misfolding_c)
   YHL012W_misfolding -> YHL012W_subunit  (cytoplasm)

15317. r_YHL012W_subunit_degradation
   640 H2O + 640 ATP + YHL012W_subunit -> 640 H+ + 640 phosphate + 34 L-glutamate + 8 L-methionine + 10 L-alanine + 13 L-glutamine + 640 ADP + 30 L-aspartate + 26 L-glycine + 16 L-arginine + 37 L-asparagine + 38 L-serine + 8 L-cysteine + 9 L-histidine + 43 L-isoleucine + 16 L-proline + 30 L-threonine + 4 L-tryptophan + 15 L-tyrosine + 61 L-leucine + 33 L-lysine + 26 L-phenylalanine + 37 L-valine  (cytoplasm)

15318. YHL016C signal peptide recognition (YHL016C_co_translation_TC_sec_SRPC_complex)
   YHL016C_peptide -> YHL016C_translocate_1  (cytoplasm)

15319. YHL016C signal peptide recognition (YHL016C_co_translation_TC_sec_SRC_complex)
   YHL016C_translocate_1 -> YHL016C_translocate_2  (cytoplasm)

15320. Biding of YHL016C-SRPC-SRC to the translocator SEC61C SRCPC and SRC dissociation (YHL016C_co_translation_TC_sec_SEC61C_complex)
   2 H2O + 2 GTP + YHL016C_translocate_2 -> H+ + 2 phosphate + 2 GDP + YHL016C_translocate_3  (cytoplasm)

15321. Biding of YHL016C-SRPC-SRC to the translocator SEC61C alternative SRCPC and SRC dissociation (YHL016C_co_translation_TC_sec_SSH1C_complex)
   2 H2O + 2 GTP + YHL016C_translocate_2 -> H+ + 2 phosphate + 2 GDP + YHL016C_translocate_3  (cytoplasm)

15322. YHL032C folding into c (YHL032C_folding_c)
   YHL032C_peptide -> YHL032C_folding  (cytoplasm)

15323. YHL032C Misfolding (YHL032C_misfold_c)
   YHL032C_folding -> YHL032C_misfolding  (cytoplasm)

15324. YHL032C Misfolding (YHL032C_degradation_misfolding_c)
   YHL032C_misfolding -> YHL032C_subunit  (cytoplasm)

15325. r_YHL032C_subunit_degradation
   921 H2O + 921 ATP + YHL032C_subunit -> 921 H+ + 921 phosphate + 42 L-glutamate + 18 L-methionine + 48 L-alanine + 30 L-glutamine + 921 ADP + 39 L-aspartate + 46 L-glycine + 37 L-arginine + 26 L-asparagine + 59 L-serine + 12 L-cysteine + 13 L-histidine + 39 L-isoleucine + 34 L-proline + 39 L-threonine + 17 L-tryptophan + 21 L-tyrosine + 65 L-leucine + 48 L-lysine + 31 L-phenylalanine + 46 L-valine  (cytoplasm)

15326. YHL036W_Post_translation_PSTA_sec_RAC_complex
   YHL036W_peptide -> YHL036W_translocate_1  (cytoplasm)

15327. YHL036W_Post_translation_PSTA_sec_Ssa1_Ydj1_Snl1_complex
   H2O + ATP + YHL036W_translocate_1 -> H+ + phosphate + ADP + YHL036W_translocate_2  (cytoplasm)

15328. YHL036W_Post_translation_PSTA_sec_SEC61SEC63C_complex
   YHL036W_translocate_2 -> YHL036W_translocate_3  (cytoplasm)

15329. YHR007C_Post_translation_PSTA_sec_RAC_complex
   YHR007C_peptide -> YHR007C_translocate_1  (cytoplasm)

15330. YHR007C_Post_translation_PSTA_sec_Ssa1_Ydj1_Snl1_complex
   H2O + ATP + YHR007C_translocate_1 -> H+ + phosphate + ADP + YHR007C_translocate_2  (cytoplasm)

15331. YHR007C_Post_translation_PSTA_sec_SEC61SEC63C_complex
   YHR007C_translocate_2 -> YHR007C_translocate_3  (cytoplasm)

15332. YHR013C folding into c (YHR013C_folding_c)
   YHR013C_peptide -> YHR013C_folding  (cytoplasm)

15333. YHR013C Misfolding (YHR013C_misfold_c)
   YHR013C_folding -> YHR013C_misfolding  (cytoplasm)

15334. YHR013C Misfolding (YHR013C_degradation_misfolding_c)
   YHR013C_misfolding -> YHR013C_subunit  (cytoplasm)

15335. r_YHR013C_subunit_degradation
   309 H2O + 309 ATP + YHR013C_subunit -> 309 H+ + 309 phosphate + 22 L-glutamate + 11 L-methionine + 14 L-alanine + 10 L-glutamine + 309 ADP + 20 L-aspartate + 8 L-glycine + 13 L-arginine + 16 L-asparagine + 11 L-serine + 2 L-cysteine + 7 L-histidine + 15 L-isoleucine + 8 L-proline + 13 L-threonine + L-tryptophan + 12 L-tyrosine + 28 L-leucine + 12 L-lysine + 4 L-phenylalanine + 12 L-valine  (cytoplasm)

15336. YHR018C folding into c (YHR018C_folding_c)
   YHR018C_peptide -> YHR018C_folding  (cytoplasm)

15337. YHR018C Misfolding (YHR018C_misfold_c)
   YHR018C_folding -> YHR018C_misfolding  (cytoplasm)

15338. YHR018C Misfolding (YHR018C_degradation_misfolding_c)
   YHR018C_misfolding -> YHR018C_subunit  (cytoplasm)

15339. r_YHR018C_subunit_degradation
   601 H2O + 601 ATP + YHR018C_subunit -> 601 H+ + 601 phosphate + 32 L-glutamate + 14 L-methionine + 31 L-alanine + 16 L-glutamine + 601 ADP + 34 L-aspartate + 39 L-glycine + 25 L-arginine + 14 L-asparagine + 27 L-serine + 4 L-cysteine + 13 L-histidine + 24 L-isoleucine + 12 L-proline + 32 L-threonine + 5 L-tryptophan + 16 L-tyrosine + 57 L-leucine + 27 L-lysine + 20 L-phenylalanine + 22 L-valine  (cytoplasm)

15340. YHR019C folding into c (YHR019C_folding_c)
   YHR019C_peptide -> YHR019C_folding  (cytoplasm)

15341. YHR019C Misfolding (YHR019C_misfold_c)
   YHR019C_folding -> YHR019C_misfolding  (cytoplasm)

15342. YHR019C Misfolding (YHR019C_degradation_misfolding_c)
   YHR019C_misfolding -> YHR019C_subunit  (cytoplasm)

15343. r_YHR019C_subunit_degradation
   720 H2O + 720 ATP + YHR019C_subunit -> 720 H+ + 720 phosphate + 44 L-glutamate + 12 L-methionine + 41 L-alanine + 24 L-glutamine + 720 ADP + 37 L-aspartate + 37 L-glycine + 27 L-arginine + 12 L-asparagine + 35 L-serine + 9 L-cysteine + 10 L-histidine + 28 L-isoleucine + 22 L-proline + 36 L-threonine + 4 L-tryptophan + 23 L-tyrosine + 54 L-leucine + 43 L-lysine + 22 L-phenylalanine + 35 L-valine  (cytoplasm)

15344. YHR020W folding into c (YHR020W_folding_c)
   YHR020W_peptide -> YHR020W_folding  (cytoplasm)

15345. YHR020W Misfolding (YHR020W_misfold_c)
   YHR020W_folding -> YHR020W_misfolding  (cytoplasm)

15346. YHR020W Misfolding (YHR020W_degradation_misfolding_c)
   YHR020W_misfolding -> YHR020W_subunit  (cytoplasm)

15347. r_YHR020W_subunit_degradation
   894 H2O + 894 ATP + YHR020W_subunit -> 894 H+ + 894 phosphate + 56 L-glutamate + 15 L-methionine + 54 L-alanine + 31 L-glutamine + 894 ADP + 38 L-aspartate + 39 L-glycine + 26 L-arginine + 25 L-asparagine + 47 L-serine + 9 L-cysteine + 13 L-histidine + 38 L-isoleucine + 37 L-proline + 33 L-threonine + 12 L-tryptophan + 21 L-tyrosine + 48 L-leucine + 60 L-lysine + 32 L-phenylalanine + 55 L-valine  (cytoplasm)

15348. YHR025W folding into c (YHR025W_folding_c)
   YHR025W_peptide -> YHR025W_folding  (cytoplasm)

15349. YHR025W Misfolding (YHR025W_misfold_c)
   YHR025W_folding -> YHR025W_misfolding  (cytoplasm)

15350. YHR025W Misfolding (YHR025W_degradation_misfolding_c)
   YHR025W_misfolding -> YHR025W_subunit  (cytoplasm)

15351. r_YHR025W_subunit_degradation
   464 H2O + 464 ATP + YHR025W_subunit -> 464 H+ + 464 phosphate + 20 L-glutamate + 8 L-methionine + 27 L-alanine + 14 L-glutamine + 464 ADP + 17 L-aspartate + 28 L-glycine + 17 L-arginine + 17 L-asparagine + 24 L-serine + 8 L-cysteine + 4 L-histidine + 24 L-isoleucine + 29 L-proline + 22 L-threonine + 2 L-tryptophan + 11 L-tyrosine + 40 L-leucine + 13 L-lysine + 10 L-phenylalanine + 23 L-valine  (cytoplasm)

15352. YHR026W folding into c (YHR026W_folding_c)
   YHR026W_peptide -> YHR026W_folding  (cytoplasm)

15353. YHR026W Misfolding (YHR026W_misfold_c)
   YHR026W_folding -> YHR026W_misfolding  (cytoplasm)

15354. YHR026W Misfolding (YHR026W_degradation_misfolding_c)
   YHR026W_misfolding -> YHR026W_subunit  (cytoplasm)

15355. r_YHR026W_subunit_degradation
   276 H2O + 276 ATP + YHR026W_subunit -> 276 H+ + 276 phosphate + 5 L-glutamate + 7 L-methionine + 21 L-alanine + L-glutamine + 276 ADP + 6 L-aspartate + 24 L-glycine + 3 L-arginine + 7 L-asparagine + 20 L-serine + 3 L-cysteine + 2 L-histidine + 25 L-isoleucine + 2 L-proline + 11 L-threonine + 3 L-tryptophan + 9 L-tyrosine + 25 L-leucine + 10 L-lysine + 13 L-phenylalanine + 17 L-valine  (cytoplasm)

15356. YHR039C_A_Post_translation_PSTA_sec_RAC_complex
   YHR039C_A_peptide -> YHR039C_A_translocate_1  (cytoplasm)

15357. YHR039C_A_Post_translation_PSTA_sec_Ssa1_Ydj1_Snl1_complex
   H2O + ATP + YHR039C_A_translocate_1 -> H+ + phosphate + ADP + YHR039C_A_translocate_2  (cytoplasm)

15358. YHR039C_A_Post_translation_PSTA_sec_SEC61SEC63C_complex
   YHR039C_A_translocate_2 -> YHR039C_A_translocate_3  (cytoplasm)

15359. YHR042W signal peptide recognition (YHR042W_co_translation_TC_sec_SRPC_complex)
   YHR042W_peptide -> YHR042W_translocate_1  (cytoplasm)

15360. YHR042W signal peptide recognition (YHR042W_co_translation_TC_sec_SRC_complex)
   YHR042W_translocate_1 -> YHR042W_translocate_2  (cytoplasm)

15361. Biding of YHR042W-SRPC-SRC to the translocator SEC61C SRCPC and SRC dissociation (YHR042W_co_translation_TC_sec_SEC61C_complex)
   2 H2O + 2 GTP + YHR042W_translocate_2 -> H+ + 2 phosphate + 2 GDP + YHR042W_translocate_3  (cytoplasm)

15362. Biding of YHR042W-SRPC-SRC to the translocator SEC61C alternative SRCPC and SRC dissociation (YHR042W_co_translation_TC_sec_SSH1C_complex)
   2 H2O + 2 GTP + YHR042W_translocate_2 -> H+ + 2 phosphate + 2 GDP + YHR042W_translocate_3  (cytoplasm)

15363. YHR044C folding into c (YHR044C_folding_c)
   YHR044C_peptide -> YHR044C_folding  (cytoplasm)

15364. YHR044C Misfolding (YHR044C_misfold_c)
   YHR044C_folding -> YHR044C_misfolding  (cytoplasm)

15365. YHR044C Misfolding (YHR044C_degradation_misfolding_c)
   YHR044C_misfolding -> YHR044C_subunit  (cytoplasm)

15366. r_YHR044C_subunit_degradation
   319 H2O + 319 ATP + YHR044C_subunit -> 319 H+ + 319 phosphate + 13 L-glutamate + 3 L-methionine + 19 L-alanine + 7 L-glutamine + 319 ADP + 21 L-aspartate + 17 L-glycine + 8 L-arginine + 9 L-asparagine + 15 L-serine + 3 L-cysteine + 3 L-histidine + 11 L-isoleucine + 10 L-proline + 17 L-threonine + 3 L-tryptophan + 8 L-tyrosine + 26 L-leucine + 20 L-lysine + 11 L-phenylalanine + 23 L-valine  (cytoplasm)

15367. YHR046C folding into c (YHR046C_folding_c)
   YHR046C_peptide -> YHR046C_folding  (cytoplasm)

15368. YHR046C Misfolding (YHR046C_misfold_c)
   YHR046C_folding -> YHR046C_misfolding  (cytoplasm)

15369. YHR046C Misfolding (YHR046C_degradation_misfolding_c)
   YHR046C_misfolding -> YHR046C_subunit  (cytoplasm)

15370. r_YHR046C_subunit_degradation
   383 H2O + 383 ATP + YHR046C_subunit -> 383 H+ + 383 phosphate + 16 L-glutamate + 8 L-methionine + 13 L-alanine + 6 L-glutamine + 383 ADP + 22 L-aspartate + 26 L-glycine + 7 L-arginine + 15 L-asparagine + 23 L-serine + 7 L-cysteine + 4 L-histidine + 20 L-isoleucine + 9 L-proline + 21 L-threonine + 6 L-tryptophan + 15 L-tyrosine + 20 L-leucine + 23 L-lysine + 11 L-phenylalanine + 24 L-valine  (cytoplasm)

15371. YHR063C folding into c (YHR063C_folding_c)
   YHR063C_peptide -> YHR063C_folding  (cytoplasm)

15372. YHR063C Misfolding (YHR063C_misfold_c)
   YHR063C_folding -> YHR063C_misfolding  (cytoplasm)

15373. YHR063C Misfolding (YHR063C_degradation_misfolding_c)
   YHR063C_misfolding -> YHR063C_subunit  (cytoplasm)

15374. r_YHR063C_subunit_degradation
   492 H2O + 492 ATP + YHR063C_subunit -> 492 H+ + 492 phosphate + 27 L-glutamate + 12 L-methionine + 22 L-alanine + 13 L-glutamine + 492 ADP + 17 L-aspartate + 21 L-glycine + 17 L-arginine + 28 L-asparagine + 21 L-serine + 9 L-cysteine + 7 L-histidine + 25 L-isoleucine + 16 L-proline + 23 L-threonine + 3 L-tryptophan + 13 L-tyrosine + 40 L-leucine + 24 L-lysine + 16 L-phenylalanine + 26 L-valine  (cytoplasm)

15375. YHR068W folding into c (YHR068W_folding_c)
   YHR068W_peptide -> YHR068W_folding  (cytoplasm)

15376. YHR068W Misfolding (YHR068W_misfold_c)
   YHR068W_folding -> YHR068W_misfolding  (cytoplasm)

15377. YHR068W Misfolding (YHR068W_degradation_misfolding_c)
   YHR068W_misfolding -> YHR068W_subunit  (cytoplasm)

15378. r_YHR068W_subunit_degradation
   503 H2O + 503 ATP + YHR068W_subunit -> 503 H+ + 503 phosphate + 24 L-glutamate + 16 L-methionine + 31 L-alanine + 10 L-glutamine + 503 ADP + 31 L-aspartate + 29 L-glycine + 13 L-arginine + 15 L-asparagine + 25 L-serine + 7 L-cysteine + 8 L-histidine + 30 L-isoleucine + 15 L-proline + 17 L-threonine + 5 L-tryptophan + 12 L-tyrosine + 29 L-leucine + 33 L-lysine + 13 L-phenylalanine + 25 L-valine  (cytoplasm)

15379. YHR072W_Post_translation_PSTA_sec_RAC_complex
   YHR072W_peptide -> YHR072W_translocate_1  (cytoplasm)

15380. YHR072W_Post_translation_PSTA_sec_Ssa1_Ydj1_Snl1_complex
   H2O + ATP + YHR072W_translocate_1 -> H+ + phosphate + ADP + YHR072W_translocate_2  (cytoplasm)

15381. YHR072W_Post_translation_PSTA_sec_SEC61SEC63C_complex
   YHR072W_translocate_2 -> YHR072W_translocate_3  (cytoplasm)

15382. YHR079C signal peptide recognition (YHR079C_co_translation_TC_sec_SRPC_complex)
   YHR079C_peptide -> YHR079C_translocate_1  (cytoplasm)

15383. YHR079C signal peptide recognition (YHR079C_co_translation_TC_sec_SRC_complex)
   YHR079C_translocate_1 -> YHR079C_translocate_2  (cytoplasm)

15384. Biding of YHR079C-SRPC-SRC to the translocator SEC61C SRCPC and SRC dissociation (YHR079C_co_translation_TC_sec_SEC61C_complex)
   2 H2O + 2 GTP + YHR079C_translocate_2 -> H+ + 2 phosphate + 2 GDP + YHR079C_translocate_3  (cytoplasm)

15385. Biding of YHR079C-SRPC-SRC to the translocator SEC61C alternative SRCPC and SRC dissociation (YHR079C_co_translation_TC_sec_SSH1C_complex)
   2 H2O + 2 GTP + YHR079C_translocate_2 -> H+ + 2 phosphate + 2 GDP + YHR079C_translocate_3  (cytoplasm)

15386. YHR092C_Post_translation_PSTA_sec_RAC_complex
   YHR092C_peptide -> YHR092C_translocate_1  (cytoplasm)

15387. YHR092C_Post_translation_PSTA_sec_Ssa1_Ydj1_Snl1_complex
   H2O + ATP + YHR092C_translocate_1 -> H+ + phosphate + ADP + YHR092C_translocate_2  (cytoplasm)

15388. YHR092C_Post_translation_PSTA_sec_SEC61SEC63C_complex
   YHR092C_translocate_2 -> YHR092C_translocate_3  (cytoplasm)

15389. YHR094C_Post_translation_PSTA_sec_RAC_complex
   YHR094C_peptide -> YHR094C_translocate_1  (cytoplasm)

15390. YHR094C_Post_translation_PSTA_sec_Ssa1_Ydj1_Snl1_complex
   H2O + ATP + YHR094C_translocate_1 -> H+ + phosphate + ADP + YHR094C_translocate_2  (cytoplasm)

15391. YHR094C_Post_translation_PSTA_sec_SEC61SEC63C_complex
   YHR094C_translocate_2 -> YHR094C_translocate_3  (cytoplasm)

15392. YHR094C_ERNG_NG_OSTC_complex ER N-glycosylation (YHR094C_ERNG_NG_sec_OSTC_complex)
   Glucose(3)Mannose(9)GlucoseNAc(2)-PP-dolichol + YHR094C -> dolichyl phosphate + YHR094C_G3M9  (endoplasmic reticulum)

15393. YHR094C_ERNG_FLI_NG_Cwh41p_complex ER Glycan trimming I (YHR094C_ERNG_FLI_NG_sec_Cwh41p_complex)
   H2O + YHR094C_G3M9 -> D-glucose + YHR094C_G2M9  (endoplasmic reticulum)

15394. YHR094C_ERNG_FLII_NG_Rot2p_complex ER Glycan trimming II (YHR094C_ERNG_FLII_NG_sec_Rot2p_complex)
   H2O + YHR094C_G2M9 -> D-glucose + YHR094C_G1M9  (endoplasmic reticulum)

15395. YHR094C_ERNG_FLIII_NG_Rot2p_complex ER Glycan trimming III (YHR094C_ERNG_FLIII_NG_sec_Rot2p_complex)
   H2O + YHR094C_G1M9 -> D-glucose + YHR094C_M9  (endoplasmic reticulum)

15396. YHR094C_ERNG_FLIV_NG_Mns1p_complex ER demanosylation I (YHR094C_ERNG_FLIV_NG_sec_Mns1p_complex)
   H2O + YHR094C_M9 -> D-mannose + YHR094C_M8  (endoplasmic reticulum)

15397. YHR094C_M8_COPII_TransM_ERGL1B_sec_Sec12p_Sar1p_Sec23p_Sec24p_Bet1p_Bos1p_complex Pre budding complex forming for soluble proteins (YHR094C_COPII_TransM_ERGL1B_sec_Sec12p_Sar1p_Sec23p_Sec24p_Bet1p_Bos1p_complex)
   H2O + GTP + YHR094C_M8 -> H+ + phosphate + GDP + YHR094C_M8_COP_coated  (endoplasmic reticulum)

15398. YHR094C M9 ERAD misfold sec Kar2p complex (YHR094C_misfold_ERAD_sec_Kar2p_complex)
   14 H2O + 14 ATP + YHR094C_M9 -> 14 H+ + 14 phosphate + 14 ADP + YHR094C_M9_misf  (endoplasmic reticulum)

15399. YHR094C M9 ERAD2B (YHR094C_ERAD2B)
   YHR094C_M9_misf -> YHR094C_M9_misf_G1  (endoplasmic reticulum)

15400. YHR094C_M9_ER demanosylation_s_ERAD3A_sec_Mns1p_complex (YHR094C_ERAD3A_sec_Mns1p_complex)
   H2O + YHR094C_M9_misf_G1 -> D-mannose + YHR094C_M9_misf_G2  (endoplasmic reticulum)

15401. YHR094C_M9_ERNG_FL_NG_Htm1p_Pdi1P complex ER demanosylation (YHR094C_ERAD4A_sec_Mnl1p_Pdi1p_complex)
   H2O + YHR094C_M9_misf_G2 -> D-mannose + YHR094C_M9_misf_G3  (endoplasmic reticulum)

15402. YHR094C M9 GPImisfoldII (YHR094C_ERAD5B)
   YHR094C_M9_misf_G3 -> YHR094C_M9_misf_G4  (endoplasmic reticulum)

15403. YHR094C_M9_Survaliancecplx formation of misfoled protein_Yos9p_Hrd3p_Hrd1p_Usa1p_Der1p (YHR094C_ERADL_sec_Cue1p_Ubc6p_Ubc7p_Yos9p_Hrd1p_Hrd3p_Der1p_Usa1p_complex)
   YHR094C_M9_misf_G4 -> YHR094C_M9_misf_G5  (endoplasmic reticulum)

15404. YHR094C M9 cycle accumulation (YHR094C_cycle_accumulation)
   YHR094C_M9_misf -> YHR094C_M9_misf2  (endoplasmic reticulum)

15405. YHR094C M9 cycle accumulation sec acc kar2p complex (YHR094C_cycle_accumulation_sec_acc_Kar2p_complex)
   140 H2O + 140 ATP + YHR094C_M9_misf2 -> 140 H+ + 140 phosphate + 140 ADP + YHR094C_M9_misfolding_acc  (endoplasmic reticulum)

15406. YHR096C_Post_translation_PSTA_sec_RAC_complex
   YHR096C_peptide -> YHR096C_translocate_1  (cytoplasm)

15407. YHR096C_Post_translation_PSTA_sec_Ssa1_Ydj1_Snl1_complex
   H2O + ATP + YHR096C_translocate_1 -> H+ + phosphate + ADP + YHR096C_translocate_2  (cytoplasm)

15408. YHR096C_Post_translation_PSTA_sec_SEC61SEC63C_complex
   YHR096C_translocate_2 -> YHR096C_translocate_3  (cytoplasm)

15409. YHR096C_ERNG_NG_OSTC_complex ER N-glycosylation (YHR096C_ERNG_NG_sec_OSTC_complex)
   2 Glucose(3)Mannose(9)GlucoseNAc(2)-PP-dolichol + YHR096C -> 2 dolichyl phosphate + YHR096C_G3M9  (endoplasmic reticulum)

15410. YHR096C_ERNG_FLI_NG_Cwh41p_complex ER Glycan trimming I (YHR096C_ERNG_FLI_NG_sec_Cwh41p_complex)
   2 H2O + YHR096C_G3M9 -> 2 D-glucose + YHR096C_G2M9  (endoplasmic reticulum)

15411. YHR096C_ERNG_FLII_NG_Rot2p_complex ER Glycan trimming II (YHR096C_ERNG_FLII_NG_sec_Rot2p_complex)
   2 H2O + YHR096C_G2M9 -> 2 D-glucose + YHR096C_G1M9  (endoplasmic reticulum)

15412. YHR096C_ERNG_FLIII_NG_Rot2p_complex ER Glycan trimming III (YHR096C_ERNG_FLIII_NG_sec_Rot2p_complex)
   2 H2O + YHR096C_G1M9 -> 2 D-glucose + YHR096C_M9  (endoplasmic reticulum)

15413. YHR096C_ERNG_FLIV_NG_Mns1p_complex ER demanosylation I (YHR096C_ERNG_FLIV_NG_sec_Mns1p_complex)
   2 H2O + YHR096C_M9 -> 2 D-mannose + YHR096C_M8  (endoplasmic reticulum)

15414. YHR096C_M8_COPII_TransM_ERGL1B_sec_Sec12p_Sar1p_Sec23p_Sec24p_Bet1p_Bos1p_complex Pre budding complex forming for soluble proteins (YHR096C_COPII_TransM_ERGL1B_sec_Sec12p_Sar1p_Sec23p_Sec24p_Bet1p_Bos1p_complex)
   H2O + GTP + YHR096C_M8 -> H+ + phosphate + GDP + YHR096C_M8_COP_coated  (endoplasmic reticulum)

15415. YHR096C M9 ERAD misfold sec Kar2p complex (YHR096C_misfold_ERAD_sec_Kar2p_complex)
   15 H2O + 15 ATP + YHR096C_M9 -> 15 H+ + 15 phosphate + 15 ADP + YHR096C_M9_misf  (endoplasmic reticulum)

15416. YHR096C M9 ERAD2B (YHR096C_ERAD2B)
   YHR096C_M9_misf -> YHR096C_M9_misf_G1  (endoplasmic reticulum)

15417. YHR096C_M9_ER demanosylation_s_ERAD3A_sec_Mns1p_complex (YHR096C_ERAD3A_sec_Mns1p_complex)
   2 H2O + YHR096C_M9_misf_G1 -> 2 D-mannose + YHR096C_M9_misf_G2  (endoplasmic reticulum)

15418. YHR096C_M9_ERNG_FL_NG_Htm1p_Pdi1P complex ER demanosylation (YHR096C_ERAD4A_sec_Mnl1p_Pdi1p_complex)
   2 H2O + YHR096C_M9_misf_G2 -> 2 D-mannose + YHR096C_M9_misf_G3  (endoplasmic reticulum)

15419. YHR096C M9 GPImisfoldII (YHR096C_ERAD5B)
   YHR096C_M9_misf_G3 -> YHR096C_M9_misf_G4  (endoplasmic reticulum)

15420. YHR096C_M9_Survaliancecplx formation of misfoled protein_Yos9p_Hrd3p_Hrd1p_Usa1p_Der1p (YHR096C_ERADL_sec_Cue1p_Ubc6p_Ubc7p_Yos9p_Hrd1p_Hrd3p_Der1p_Usa1p_complex)
   YHR096C_M9_misf_G4 -> YHR096C_M9_misf_G5  (endoplasmic reticulum)

15421. YHR096C M9 cycle accumulation (YHR096C_cycle_accumulation)
   YHR096C_M9_misf -> YHR096C_M9_misf2  (endoplasmic reticulum)

15422. YHR096C M9 cycle accumulation sec acc kar2p complex (YHR096C_cycle_accumulation_sec_acc_Kar2p_complex)
   150 H2O + 150 ATP + YHR096C_M9_misf2 -> 150 H+ + 150 phosphate + 150 ADP + YHR096C_M9_misfolding_acc  (endoplasmic reticulum)

15423. YHR104W folding into c (YHR104W_folding_c)
   YHR104W_peptide -> YHR104W_folding  (cytoplasm)

15424. YHR104W Misfolding (YHR104W_misfold_c)
   YHR104W_folding -> YHR104W_misfolding  (cytoplasm)

15425. YHR104W Misfolding (YHR104W_degradation_misfolding_c)
   YHR104W_misfolding -> YHR104W_subunit  (cytoplasm)

15426. r_YHR104W_subunit_degradation
   425 H2O + 425 ATP + YHR104W_subunit -> 425 H+ + 425 phosphate + 22 L-glutamate + 5 L-methionine + 17 L-alanine + 12 L-glutamine + 425 ADP + 19 L-aspartate + 22 L-glycine + 10 L-arginine + 13 L-asparagine + 18 L-serine + 6 L-cysteine + 11 L-histidine + 24 L-isoleucine + 15 L-proline + 16 L-threonine + 5 L-tryptophan + 12 L-tyrosine + 36 L-leucine + 29 L-lysine + 16 L-phenylalanine + 20 L-valine  (cytoplasm)

15427. YHR106W_Post_translation_PSTA_sec_RAC_complex
   YHR106W_peptide -> YHR106W_translocate_1  (cytoplasm)

15428. YHR106W_Post_translation_PSTA_sec_Ssa1_Ydj1_Snl1_complex
   H2O + ATP + YHR106W_translocate_1 -> H+ + phosphate + ADP + YHR106W_translocate_2  (cytoplasm)

15429. YHR106W_Post_translation_PSTA_sec_SEC61SEC63C_complex
   YHR106W_translocate_2 -> YHR106W_translocate_3  (cytoplasm)

15430. YHR109W folding into c (YHR109W_folding_c)
   YHR109W_peptide -> YHR109W_folding  (cytoplasm)

15431. YHR109W Misfolding (YHR109W_misfold_c)
   YHR109W_folding -> YHR109W_misfolding  (cytoplasm)

15432. YHR109W Misfolding (YHR109W_degradation_misfolding_c)
   YHR109W_misfolding -> YHR109W_subunit  (cytoplasm)

15433. r_YHR109W_subunit_degradation
   760 H2O + 760 ATP + YHR109W_subunit -> 760 H+ + 760 phosphate + 48 L-glutamate + 12 L-methionine + 25 L-alanine + 18 L-glutamine + 760 ADP + 44 L-aspartate + 12 L-glycine + 28 L-arginine + 30 L-asparagine + 48 L-serine + 8 L-cysteine + 13 L-histidine + 46 L-isoleucine + 29 L-proline + 38 L-threonine + 5 L-tryptophan + 23 L-tyrosine + 59 L-leucine + 33 L-lysine + 44 L-phenylalanine + 23 L-valine  (cytoplasm)

15434. YHR116W folding into c (YHR116W_folding_c)
   YHR116W_peptide -> YHR116W_folding  (cytoplasm)

15435. YHR116W Misfolding (YHR116W_misfold_c)
   YHR116W_folding -> YHR116W_misfolding  (cytoplasm)

15436. YHR116W Misfolding (YHR116W_degradation_misfolding_c)
   YHR116W_misfolding -> YHR116W_subunit  (cytoplasm)

15437. r_YHR116W_subunit_degradation
   196 H2O + 196 ATP + YHR116W_subunit -> 196 H+ + 196 phosphate + 8 L-glutamate + 4 L-methionine + 6 L-alanine + 9 L-glutamine + 196 ADP + 12 L-aspartate + 3 L-glycine + 10 L-arginine + 12 L-asparagine + 23 L-serine + 4 L-cysteine + L-isoleucine + 12 L-proline + 13 L-threonine + 2 L-tryptophan + 9 L-tyrosine + 5 L-leucine + 11 L-lysine + 4 L-phenylalanine + 4 L-valine  (cytoplasm)

15438. YHR123W_Post_translation_PSTA_sec_RAC_complex
   YHR123W_peptide -> YHR123W_translocate_1  (cytoplasm)

15439. YHR123W_Post_translation_PSTA_sec_Ssa1_Ydj1_Snl1_complex
   H2O + ATP + YHR123W_translocate_1 -> H+ + phosphate + ADP + YHR123W_translocate_2  (cytoplasm)

15440. YHR123W_Post_translation_PSTA_sec_SEC61SEC63C_complex
   YHR123W_translocate_2 -> YHR123W_translocate_3  (cytoplasm)

15441. YHR128W folding into c (YHR128W_folding_c)
   YHR128W_peptide -> YHR128W_folding  (cytoplasm)

15442. YHR128W Misfolding (YHR128W_misfold_c)
   YHR128W_folding -> YHR128W_misfolding  (cytoplasm)

15443. YHR128W Misfolding (YHR128W_degradation_misfolding_c)
   YHR128W_misfolding -> YHR128W_subunit  (cytoplasm)

15444. r_YHR128W_subunit_degradation
   280 H2O + 280 ATP + YHR128W_subunit -> 280 H+ + 280 phosphate + 19 L-glutamate + 6 L-methionine + 8 L-alanine + 6 L-glutamine + 280 ADP + 11 L-aspartate + 17 L-glycine + 15 L-arginine + 9 L-asparagine + 10 L-serine + 5 L-cysteine + 2 L-histidine + 18 L-isoleucine + 10 L-proline + 10 L-threonine + 10 L-tyrosine + 24 L-leucine + 12 L-lysine + 10 L-phenylalanine + 15 L-valine  (cytoplasm)

15445. YHR137W folding into c (YHR137W_folding_c)
   YHR137W_peptide -> YHR137W_folding  (cytoplasm)

15446. YHR137W Misfolding (YHR137W_misfold_c)
   YHR137W_folding -> YHR137W_misfolding  (cytoplasm)

15447. YHR137W Misfolding (YHR137W_degradation_misfolding_c)
   YHR137W_misfolding -> YHR137W_subunit  (cytoplasm)

15448. r_YHR137W_subunit_degradation
   666 H2O + 666 ATP + YHR137W_subunit -> 666 H+ + 666 phosphate + 29 L-glutamate + 18 L-methionine + 30 L-alanine + 18 L-glutamine + 666 ADP + 36 L-aspartate + 23 L-glycine + 22 L-arginine + 27 L-asparagine + 46 L-serine + 2 L-cysteine + 6 L-histidine + 34 L-isoleucine + 29 L-proline + 31 L-threonine + 8 L-tryptophan + 20 L-tyrosine + 47 L-leucine + 33 L-lysine + 32 L-phenylalanine + 23 L-valine  (cytoplasm)

15449. YHR144C folding into c (YHR144C_folding_c)
   YHR144C_peptide -> YHR144C_folding  (cytoplasm)

15450. YHR144C Misfolding (YHR144C_misfold_c)
   YHR144C_folding -> YHR144C_misfolding  (cytoplasm)

15451. YHR144C Misfolding (YHR144C_degradation_misfolding_c)
   YHR144C_misfolding -> YHR144C_subunit  (cytoplasm)

15452. r_YHR144C_subunit_degradation
   405 H2O + 405 ATP + YHR144C_subunit -> 405 H+ + 405 phosphate + 22 L-glutamate + 9 L-methionine + 15 L-alanine + 12 L-glutamine + 405 ADP + 16 L-aspartate + 15 L-glycine + 23 L-arginine + 17 L-asparagine + 19 L-serine + 14 L-cysteine + 9 L-histidine + 20 L-isoleucine + 10 L-proline + 20 L-threonine + L-tryptophan + 8 L-tyrosine + 32 L-leucine + 18 L-lysine + 13 L-phenylalanine + 20 L-valine  (cytoplasm)

15453. YHR163W folding into c (YHR163W_folding_c)
   YHR163W_peptide -> YHR163W_folding  (cytoplasm)

15454. YHR163W Misfolding (YHR163W_misfold_c)
   YHR163W_folding -> YHR163W_misfolding  (cytoplasm)

15455. YHR163W Misfolding (YHR163W_degradation_misfolding_c)
   YHR163W_misfolding -> YHR163W_subunit  (cytoplasm)

15456. r_YHR163W_subunit_degradation
   323 H2O + 323 ATP + YHR163W_subunit -> 323 H+ + 323 phosphate + 17 L-glutamate + 4 L-methionine + 16 L-alanine + 10 L-glutamine + 323 ADP + 17 L-aspartate + 13 L-glycine + 8 L-arginine + 9 L-asparagine + 24 L-serine + 4 L-cysteine + 5 L-histidine + 10 L-isoleucine + 12 L-proline + 14 L-threonine + 4 L-tryptophan + 6 L-tyrosine + 25 L-leucine + 19 L-lysine + 13 L-phenylalanine + 20 L-valine  (cytoplasm)

15457. YHR174W folding into c (YHR174W_folding_c)
   YHR174W_peptide -> YHR174W_folding  (cytoplasm)

15458. YHR174W Misfolding (YHR174W_misfold_c)
   YHR174W_folding -> YHR174W_misfolding  (cytoplasm)

15459. YHR174W Misfolding (YHR174W_degradation_misfolding_c)
   YHR174W_misfolding -> YHR174W_subunit  (cytoplasm)

15460. r_YHR174W_subunit_degradation
   568 H2O + 568 ATP + YHR174W_subunit -> 568 H+ + 568 phosphate + 28 L-glutamate + 11 L-methionine + 58 L-alanine + 9 L-glutamine + 568 ADP + 30 L-aspartate + 35 L-glycine + 14 L-arginine + 21 L-asparagine + 30 L-serine + L-cysteine + 10 L-histidine + 20 L-isoleucine + 13 L-proline + 20 L-threonine + 5 L-tryptophan + 10 L-tyrosine + 38 L-leucine + 35 L-lysine + 15 L-phenylalanine + 35 L-valine  (cytoplasm)

15461. YHR183W folding into c (YHR183W_folding_c)
   YHR183W_peptide -> YHR183W_folding  (cytoplasm)

15462. YHR183W Misfolding (YHR183W_misfold_c)
   YHR183W_folding -> YHR183W_misfolding  (cytoplasm)

15463. YHR183W Misfolding (YHR183W_degradation_misfolding_c)
   YHR183W_misfolding -> YHR183W_subunit  (cytoplasm)

15464. r_YHR183W_subunit_degradation
   635 H2O + 635 ATP + YHR183W_subunit -> 635 H+ + 635 phosphate + 27 L-glutamate + 12 L-methionine + 47 L-alanine + 14 L-glutamine + 635 ADP + 31 L-aspartate + 47 L-glycine + 21 L-arginine + 21 L-asparagine + 30 L-serine + 7 L-cysteine + 9 L-histidine + 36 L-isoleucine + 21 L-proline + 19 L-threonine + 8 L-tryptophan + 15 L-tyrosine + 42 L-leucine + 33 L-lysine + 22 L-phenylalanine + 28 L-valine  (cytoplasm)

15465. YHR190W_Post_translation_PSTA_sec_RAC_complex
   YHR190W_peptide -> YHR190W_translocate_1  (cytoplasm)

15466. YHR190W_Post_translation_PSTA_sec_Ssa1_Ydj1_Snl1_complex
   H2O + ATP + YHR190W_translocate_1 -> H+ + phosphate + ADP + YHR190W_translocate_2  (cytoplasm)

15467. YHR190W_Post_translation_PSTA_sec_SEC61SEC63C_complex
   YHR190W_translocate_2 -> YHR190W_translocate_3  (cytoplasm)

15468. YHR201C folding into c (YHR201C_folding_c)
   YHR201C_peptide -> YHR201C_folding  (cytoplasm)

15469. YHR201C Misfolding (YHR201C_misfold_c)
   YHR201C_folding -> YHR201C_misfolding  (cytoplasm)

15470. YHR201C Misfolding (YHR201C_degradation_misfolding_c)
   YHR201C_misfolding -> YHR201C_subunit  (cytoplasm)

15471. r_YHR201C_subunit_degradation
   516 H2O + 516 ATP + YHR201C_subunit -> 516 H+ + 516 phosphate + 34 L-glutamate + 9 L-methionine + 18 L-alanine + 15 L-glutamine + 516 ADP + 26 L-aspartate + 24 L-glycine + 19 L-arginine + 22 L-asparagine + 35 L-serine + 5 L-cysteine + 7 L-histidine + 27 L-isoleucine + 9 L-proline + 9 L-threonine + 3 L-tryptophan + 14 L-tyrosine + 43 L-leucine + 32 L-lysine + 15 L-phenylalanine + 32 L-valine  (cytoplasm)

15472. YHR215W signal peptide recognition (YHR215W_co_translation_TC_sec_SRPC_complex)
   YHR215W_peptide -> YHR215W_translocate_1  (cytoplasm)

15473. YHR215W signal peptide recognition (YHR215W_co_translation_TC_sec_SRC_complex)
   YHR215W_translocate_1 -> YHR215W_translocate_2  (cytoplasm)

15474. Biding of YHR215W-SRPC-SRC to the translocator SEC61C SRCPC and SRC dissociation (YHR215W_co_translation_TC_sec_SEC61C_complex)
   2 H2O + 2 GTP + YHR215W_translocate_2 -> H+ + 2 phosphate + 2 GDP + YHR215W_translocate_3  (cytoplasm)

15475. Biding of YHR215W-SRPC-SRC to the translocator SEC61C alternative SRCPC and SRC dissociation (YHR215W_co_translation_TC_sec_SSH1C_complex)
   2 H2O + 2 GTP + YHR215W_translocate_2 -> H+ + 2 phosphate + 2 GDP + YHR215W_translocate_3  (cytoplasm)

15476. YHR215W_ERNG_NG_OSTC_complex ER N-glycosylation (YHR215W_ERNG_NG_sec_OSTC_complex)
   10 Glucose(3)Mannose(9)GlucoseNAc(2)-PP-dolichol + YHR215W -> 10 dolichyl phosphate + YHR215W_G3M9  (endoplasmic reticulum)

15477. YHR215W_ERNG_FLI_NG_Cwh41p_complex ER Glycan trimming I (YHR215W_ERNG_FLI_NG_sec_Cwh41p_complex)
   10 H2O + YHR215W_G3M9 -> 10 D-glucose + YHR215W_G2M9  (endoplasmic reticulum)

15478. YHR215W_ERNG_FLII_NG_Rot2p_complex ER Glycan trimming II (YHR215W_ERNG_FLII_NG_sec_Rot2p_complex)
   10 H2O + YHR215W_G2M9 -> 10 D-glucose + YHR215W_G1M9  (endoplasmic reticulum)

15479. YHR215W_ERNG_FLIII_NG_Rot2p_complex ER Glycan trimming III (YHR215W_ERNG_FLIII_NG_sec_Rot2p_complex)
   10 H2O + YHR215W_G1M9 -> 10 D-glucose + YHR215W_M9  (endoplasmic reticulum)

15480. YHR215W_ERNG_FLIV_NG_Mns1p_complex ER demanosylation I (YHR215W_ERNG_FLIV_NG_sec_Mns1p_complex)
   10 H2O + YHR215W_M9 -> 10 D-mannose + YHR215W_M8  (endoplasmic reticulum)

15481. YHR215W_M8_s_COPII_normal_ERGL1A_sec_Sec12p_Sar1p_Sec23p_Sec24p_Erv29p_Bet1p_Bos1p_complex Pre budding complex forming for soluble proteins (YHR215W_COPII_normal_ERGL1A_sec_Sec12p_Sar1p_Sec23p_Sec24p_Erv29p_Bet1p_Bos1p_complex)
   H2O + GTP + YHR215W_M8 -> H+ + phosphate + GDP + YHR215W_M8_COP_coated  (endoplasmic reticulum)

15482. YHR215W M9 ERAD misfold sec Kar2p complex (YHR215W_misfold_ERAD_sec_Kar2p_complex)
   12 H2O + 12 ATP + YHR215W_M9 -> 12 H+ + 12 phosphate + 12 ADP + YHR215W_M9_misf  (endoplasmic reticulum)

15483. YHR215W M9 ERAD2B (YHR215W_ERAD2B)
   YHR215W_M9_misf -> YHR215W_M9_misf_G1  (endoplasmic reticulum)

15484. YHR215W_M9_ER demanosylation_s_ERAD3A_sec_Mns1p_complex (YHR215W_ERAD3A_sec_Mns1p_complex)
   10 H2O + YHR215W_M9_misf_G1 -> 10 D-mannose + YHR215W_M9_misf_G2  (endoplasmic reticulum)

15485. YHR215W_M9_ERNG_FL_NG_Htm1p_Pdi1P complex ER demanosylation (YHR215W_ERAD4A_sec_Mnl1p_Pdi1p_complex)
   10 H2O + YHR215W_M9_misf_G2 -> 10 D-mannose + YHR215W_M9_misf_G3  (endoplasmic reticulum)

15486. YHR215W M9 GPImisfoldII (YHR215W_ERAD5B)
   YHR215W_M9_misf_G3 -> YHR215W_M9_misf_G4  (endoplasmic reticulum)

15487. YHR215W_M9_Survaliancecplx formation of misfoled protein_Yos9p_Hrd3p_Hrd1p_Usa1p_Der1p (YHR215W_ERADL_sec_Cue1p_Ubc6p_Ubc7p_Yos9p_Hrd1p_Hrd3p_Der1p_Usa1p_complex)
   YHR215W_M9_misf_G4 -> YHR215W_M9_misf_G5  (endoplasmic reticulum)

15488. YHR215W M9 cycle accumulation (YHR215W_cycle_accumulation)
   YHR215W_M9_misf -> YHR215W_M9_misf2  (endoplasmic reticulum)

15489. YHR215W M9 cycle accumulation sec acc kar2p complex (YHR215W_cycle_accumulation_sec_acc_Kar2p_complex)
   120 H2O + 120 ATP + YHR215W_M9_misf2 -> 120 H+ + 120 phosphate + 120 ADP + YHR215W_M9_misfolding_acc  (endoplasmic reticulum)

15490. YHR216W folding into c (YHR216W_folding_c)
   YHR216W_peptide -> YHR216W_folding  (cytoplasm)

15491. YHR216W Misfolding (YHR216W_misfold_c)
   YHR216W_folding -> YHR216W_misfolding  (cytoplasm)

15492. YHR216W Misfolding (YHR216W_degradation_misfolding_c)
   YHR216W_misfolding -> YHR216W_subunit  (cytoplasm)

15493. r_YHR216W_subunit_degradation
   679 H2O + 679 ATP + YHR216W_subunit -> 679 H+ + 679 phosphate + 25 L-glutamate + 21 L-methionine + 36 L-alanine + 21 L-glutamine + 679 ADP + 26 L-aspartate + 53 L-glycine + 23 L-arginine + 29 L-asparagine + 39 L-serine + 8 L-cysteine + 7 L-histidine + 29 L-isoleucine + 16 L-proline + 35 L-threonine + L-tryptophan + 13 L-tyrosine + 50 L-leucine + 34 L-lysine + 18 L-phenylalanine + 40 L-valine  (cytoplasm)

15494. YIL002C folding into c (YIL002C_folding_c)
   YIL002C_peptide -> YIL002C_folding  (cytoplasm)